Transport: Thylakoid Membrane in Synechocystis sp. PCC 6803
Subsystem of Published model iJN678, a genome-scale metabolic model of Synechocystis sp. PCC 6803. It holds 2 reactions and 1 gene.
The model file names no subsystems; reactions are grouped by the subsystem or pathway that their identifiers have in BiGG, VMH, KEGG or MetaCyc, so a group may be only a fragment of its pathway.

1. O2 transport (diffusion), lumen
   O2 [thylakoid] ⇌ O2 [cytosplasm]

2. H2O transport via diffusion (tilacoid)
   H2O [thylakoid] ⇌ H2O [cytosplasm]
   Genes: slr2057